One subsystem of EMBL GEMs Fructobacillus pseudoficulneus DSM 15468, a genome-scale metabolic model of Fructobacillus pseudoficulneus DSM 15468: 45 reactions and 26 genes.
The model file names no subsystems; reactions are grouped by the subsystem or pathway that their identifiers have in BiGG, VMH, KEGG or MetaCyc, so a group may be only a fragment of its pathway.

1. Dihydrofolate reductase, EC 1.5.1.3
   7,8-Dihydrofolate + H+ + NADPH <=> NADP+ + 5,6,7,8-Tetrahydrofolate  (cytosol)
   Genes: WP_059375189.1

2. Glutathione oxidoreductase, EC 1.8.1.7
   Oxidized glutathione + H+ + NADPH <=> 2 Reduced glutathione + NADP+  (cytosol)
   Genes: WP_059376040.1

3. GTP diphosphokinase, EC 2.7.6.5
   ATP + GTP => AMP + Guanosine 3'-diphosphate 5'-triphosphate + H+  (cytosol)
   Genes: WP_059375912.1 or WP_059377013.1

4. Guanosine 3'-diphosphate 5'-triphosphate 3'-diphosphatase, EC 3.1.7.2
   Guanosine 3'-diphosphate 5'-triphosphate + H2O => GTP + Diphosphate  (cytosol)

5. Hydroxyethylthiazole kinase, EC 2.7.1.50
   4-Methyl-5-(2-hydroxyethyl)-thiazole + ATP => 4-Methyl-5-(2-phosphoethyl)-thiazole + ADP + H+  (cytosol)
   Genes: WP_059376694.1

6. Thiamine-phosphate diphosphorylase, EC 2.5.1.3
   2-Methyl-4-amino-5-hydroxymethylpyrimidine diphosphate + 4-Methyl-5-(2-phosphoethyl)-thiazole + H+ => Diphosphate + Thiamin monophosphate  (cytosol)
   Genes: WP_059376702.1 or WP_059376708.1

7. Thiamine-phosphate kinase, EC 2.7.4.16
   ATP + Thiamin monophosphate => ADP + Thiamine diphosphate  (cytosol)

8. Acidphosphatase, EC 3.1.3.2
   2 H2O + Thiamine diphosphate => H+ + 2 Phosphate + Thiamin  (cytosol)

9. Hydroxymethylpyrimidine kinase (ATP), EC 2.7.1.49
   4-Amino-5-hydroxymethyl-2-methylpyrimidine + ATP => 4-Amino-2-methyl-5-phosphomethylpyrimidine + ADP + H+  (cytosol)
   Genes: WP_059375195.1 or WP_059376708.1

10. Phosphomethylpyrimidine kinase, EC 2.7.4.7
   4-Amino-2-methyl-5-phosphomethylpyrimidine + ATP => 2-Methyl-4-amino-5-hydroxymethylpyrimidine diphosphate + ADP  (cytosol)
   Genes: WP_059375195.1 or WP_059376708.1

11. Isopentenyl-diphosphate D-isomerase, EC 5.3.3.2
   Isopentenyl diphosphate <=> Dimethylallyl diphosphate  (cytosol)
   Genes: WP_074717732.1

12. Dimethylallyltranstransferase, EC 2.5.1.1
   Dimethylallyl diphosphate + Isopentenyl diphosphate => Geranyl diphosphate + Diphosphate  (cytosol)
   Genes: WP_059376023.1

13. Geranyltranstransferase, EC 2.5.1.10
   Geranyl diphosphate + Isopentenyl diphosphate => Farnesyl diphosphate + Diphosphate  (cytosol)
   Genes: WP_059376023.1

14. Octaprenyl pyrophosphate synthase, EC 2.5.1.90
   Farnesyl diphosphate + 5 Isopentenyl diphosphate => All-trans-Octaprenyl diphosphate + 5 Diphosphate  (cytosol)

15. 1,4-dihydroxy-2-naphthoate octaprenyltransferase
   1,4-Dihydroxy-2-naphthoate + All-trans-Octaprenyl diphosphate => 2-Demethylmenaquinone 8 + CO2 + H+ + Diphosphate  (cytosol)

16. S-adenosylmethione:2-demethylmenaquinone methyltransferase
   2-Demethylmenaquinone 8 + S-Adenosyl-L-methionine => S-Adenosyl-L-homocysteine + H+ + Menaquinone 8  (cytosol)

17. 3-methyl-2-oxobutanoate hydroxymethyltransferase, EC 2.1.2.11
   3-Methyl-2-oxobutanoate + H2O + 5,10-Methylenetetrahydrofolate => 2-Dehydropantoate + 5,6,7,8-Tetrahydrofolate  (cytosol)

18. 2-dehydropantoate 2-reductase, EC 1.1.1.169
   2-Dehydropantoate + H+ + NADPH => NADP+ + (R)-Pantoate  (cytosol)
   Genes: WP_059378996.1

19. Pantothenate synthase, EC 6.3.2.1
   Beta-Alanine + ATP + (R)-Pantoate => AMP + H+ + (R)-Pantothenate + Diphosphate  (cytosol)

20. Pantothenate kinase, EC 2.7.1.33
   ATP + (R)-Pantothenate => D-4'-Phosphopantothenate + ADP + H+  (cytosol)
   Genes: WP_059378943.1

21. Phosphopantothenate-cysteine ligase, EC 6.3.2.5
   D-4'-Phosphopantothenate + CTP + L-Cysteine => N-((R)-4-Phosphopantothenoyl)-L-cysteine + CMP + H+ + Diphosphate  (cytosol)
   Genes: WP_059375398.1

22. Phosphopantothenoylcysteine decarboxylase, EC 4.1.1.36
   N-((R)-4-Phosphopantothenoyl)-L-cysteine + H+ => CO2 + Pantetheine 4'-phosphate  (cytosol)
   Genes: WP_059375398.1

23. Pantetheine-phosphate adenylyltransferase, EC 2.7.7.3
   ATP + H+ + Pantetheine 4'-phosphate => Dephospho-CoA + Diphosphate  (cytosol)
   Genes: WP_059375976.1

24. Dephospho-CoA kinase, EC 2.7.1.24
   ATP + Dephospho-CoA => ADP + CoA + H+  (cytosol)
   Genes: WP_059376260.1

25. NAD diphosphatase, EC 3.6.1.9
   H2O + NAD+ => AMP + 2 H+ + NMN  (cytosol)
   Genes: WP_059376140.1

26. Nicotinamide-nucleotide adenylyltransferase, EC 2.7.7.18
   ATP + H+ + NMN => NAD+ + Diphosphate  (cytosol)
   Genes: WP_059377514.1

27. NAD kinase, EC 2.7.1.23
   ATP + NAD+ => ADP + H+ + NADP+  (cytosol)
   Genes: WP_059375909.1

28. NADP phosphatase, EC 3.1.3.-
   H2O + NADP+ => NAD+ + Phosphate  (cytosol)

29. NAD synthase (nh3), EC 6.3.1.5
   ATP + Deamino-NAD+ + Ammonium => AMP + H+ + NAD+ + Diphosphate  (cytosol)
   Genes: WP_059376316.1

30. Naphthoate synthase, EC 4.1.3.36
   O-Succinylbenzoyl-CoA => CoA + 1,4-Dihydroxy-2-naphthoate  (cytosol)

31. Riboflavin kinase, EC 2.7.1.26
   ATP + Riboflavin => ADP + FMN + H+  (cytosol)
   Genes: WP_059376946.1

32. FMN adenylyltransferase, EC 2.7.7.2
   ATP + FMN + H+ => FAD + Diphosphate  (cytosol)
   Genes: WP_059376946.1

33. FMN reductase, EC 1.5.1.42
   FMN + H+ + NADH => Reduced FMN + NAD+  (cytosol)
   Genes: WP_059378305.1

34. FMN reductase, EC 1.5.1.39
   FMN + H+ + NADPH => Reduced FMN + NADP+  (cytosol)
   Genes: WP_059378305.1

35. Ribosylnicotinamide kinase, EC 2.7.1.22
   ATP + N Ribosylnicotinamide C11H15N2O5 => ADP + H+ + NMN  (cytosol)
   Genes: WP_059377514.1 or WP_059378887.1

36. 4-Hydroxy-L-threonine kinase, EC 2.7.1
   4-Hydroxy-L-threonine + ATP => ADP + H+ + O-Phospho-4-hydroxy-L-threonine  (cytosol)

37. 4-Hydroxy-L-threonine synthase, EC 4.2.3.1
   H2O + O-Phospho-4-hydroxy-L-threonine => 4-Hydroxy-L-threonine + Phosphate  (cytosol)
   Genes: WP_059375362.1

38. D-alanine transaminase
   D-Alanine + Pyridoxal 5'-phosphate => Pyridoxamine 5'-phosphate + Pyruvate  (cytosol)
   Genes: WP_059375138.1

39. Hypothetical enyme, EC 3.1.3.74
   H2O + Pyridoxamine 5'-phosphate => Phosphate + Pyridoxamine  (cytosol)
   Genes: WP_059378835.1

40. Pyridoxamine 5'-phosphate oxidase, EC 1.4.3.5
   H2O + O2 + Pyridoxamine 5'-phosphate => Hydrogen peroxide + Ammonium + Pyridoxal 5'-phosphate  (cytosol)

41. Alanine transaminase
   L-Alanine + Pyridoxal 5'-phosphate => Pyridoxamine 5'-phosphate + Pyruvate  (cytosol)
   Genes: WP_059375138.1

42. Pyridoxal 5-phosphate phosphatase, EC 3.1.3.74
   H2O + Pyridoxal 5'-phosphate => Phosphate + Pyridoxal  (cytosol)
   Genes: WP_059378712.1 or WP_059378835.1

43. Pyridoxal kinase, EC 2.7.1.35
   ATP + Pyridoxal => ADP + H+ + Pyridoxal 5'-phosphate  (cytosol)

44. Pyridoxine 5-phosphate phosphatase, EC 3.1.3.74
   H2O + Pyridoxine 5'-phosphate => Phosphate + Pyridoxine  (cytosol)
   Genes: WP_059378712.1 or WP_059378835.1

45. Pyridoxine kinase, EC 2.7.1.35
   ATP + Pyridoxine => ADP + H+ + Pyridoxine 5'-phosphate  (cytosol)

Subsystem: Cofactor and Prosthetic Group Biosynthesis